2702.105 (emmamglass/Gardnerella_Pangenome): Metabolism of xenobiotics by cytochrome P450
Organism: Gardnerella vaginalis
20 reactions and 2 genes.
The model file names no subsystems; reactions are grouped by the subsystem or pathway that their identifiers have in BiGG, VMH, KEGG or MetaCyc, so a group may be only a fragment of its pathway.
Identifiers like gvg:HMPREF0421_20841 are KEGG genes, often of other species, which seem to stand in for this genome's matching genes.

- Chloral hydrate + NADH + H+ <-> Trichloroethanol + H2O + NAD in the cytosol. Trichloroethanol:NAD+ oxidoreductase (EC 1.1.1.1), encoded by gvg:HMPREF0421_20841.
- GSH + 2,3-Epoxyaflatoxin B1 <-> Aflatoxin B1exo-8,9-epoxide-GSH in the cytosol. glutathione-S-transferase (EC 2.5.1.18), encoded by abs:AZOBR_p1130155.
- 2,2-Dichlorooxirane + GSH <-> 2-(S-Glutathionyl)acetyl chloride + Cl- + H+ in the cytosol. 1,1-Dichloroethylene-Epoxide:Glutathione S-(Chloroepoxyethyl)Transferase [2-(S-Glutathionyl)Acetyl-Chloride-Forming] (EC 2.5.1.18), encoded by abs:AZOBR_p1130155.
- TCE + GSH <-> DCVG + H+ + Cl- in the cytosol. Trichloroethene:Glutathione S-(1,2-Dichlorovinyl)Transferase (EC 2.5.1.18), encoded by abs:AZOBR_p1130155.
- GSH + 2-(S-Glutathionyl)acetyl chloride <-> 2-(S-Glutathionyl)acetyl glutathione + H+ + Cl- in the cytosol. 2-(S-Glutathionyl)Acetyl-Chloride:Glutathione 2-(S-Glutathionyl)Acetyltransferase (EC 2.5.1.18), encoded by abs:AZOBR_p1130155.
- Chloroacetyl chloride + GSH <-> S-(2-Chloroacetyl)glutathione + H+ + Cl- in the cytosol. Chloroacetyl-Chloride:Glutathione S-Chloroacetyltransferase (EC 2.5.1.18), encoded by abs:AZOBR_p1130155.
- 1-Nitronaphthalene-5,6-oxide + GSH <-> 1-Nitro-5-hydroxy-6-glutathionyl-5,6-dihydronaphthalene in the cytosol. 1-Nitro-5-Hydroxy-6-Glutathionyl-5,6-Dihydronaphthalene Glutathione-Lyase (Epoxide-Forming) (EC 2.5.1.18), encoded by abs:AZOBR_p1130155.
- 1-Nitronaphthalene-7,8-oxide + GSH <-> 1-Nitro-7-hydroxy-8-glutathionyl-7,8-dihydronaphthalene in the cytosol. 1-Nitro-7-Hydroxy-8-Glutathionyl-7,8-Dihydronaphthalene Glutathione-Lyase (Epoxide-Forming) (EC 2.5.1.18), encoded by abs:AZOBR_p1130155.
- Bromobenzene-2,3-oxide + GSH <-> 2,3-Dihydro-2-S-glutathionyl-3-hydroxy bromobenzene in the cytosol. 2,3-Dihydro-2-S-Glutathionyl-3-Hydroxy Bromobenzene Glutathione-Lyase (Epoxide-Forming) (EC 2.5.1.18), encoded by abs:AZOBR_p1130155.
- Benzo[a]pyrene-cis-7,8-dihydrodiol + GSH <-> 7,8-Dihydro-7-hydroxy-8-S-glutathionyl-benzo[a]pyrene + H2O in the cytosol. 7,8-dihydro-7-hydroxy-8-S-glutathionyl-benzo[a]pyrene hydrolase (EC 2.5.1.18), encoded by abs:AZOBR_p1130155.
- (1S,2R)-Naphthalene epoxide + GSH <-> (1S)-Hydroxy-(2S)-glutathionyl-1,2-dihydronaphthalene in the cytosol. (1S)-Hydroxy-(2S)-Glutathionyl-1,2-Dihydronaphthalene Glutathione-Lyase (Epoxide-Forming) (EC 2.5.1.18), encoded by abs:AZOBR_p1130155.
- 2,2-Dichloroacetaldehyde + GSH <-> S-(2,2-Dichloro-1-hydroxy)ethyl glutathione in the cytosol. S-(2,2-Dichloro-1-Hydroxy)Ethyl-Glutathione 2,2-Dichloroacetaldehyde-Lyase (Glutathione-Forming) (EC 2.5.1.18), encoded by abs:AZOBR_p1130155.
- Benzo[a]pyrene-4,5-oxide + GSH <-> 4,5-Dihydro-4-hydroxy-5-S-glutathionyl-benzo[a]pyrene in the cytosol. 4,5-Dihydro-4-Hydroxy-5-S-Glutathionyl-Benzo[A]Pyrene Glutathione-Lyase (Epoxide-Forming) (EC 2.5.1.18), encoded by abs:AZOBR_p1130155.
- 2-Bromoacetaldehyde + GSH <-> HBr + S-(Formylmethyl)glutathione + H+ in the cytosol. 2-Bromoacetaldehyde:Glutathione S-(Formylmethyl)Transferase (EC 2.5.1.18), encoded by abs:AZOBR_p1130155.
- 1,2-Dibromoethane + GSH <-> Glutathione episulfonium ion + H+ + 2 HBr in the cytosol. 1,2-Dibromoethane:Glutathione Ethylenetransferase (EC 2.5.1.18), encoded by abs:AZOBR_p1130155.
- GSH + (1S,2R)-Naphthalene epoxide <-> (1R)-Glutathionyl-(2R)-hydroxy-1,2-dihydronaphthalene in the cytosol. (1R)-Glutathionyl-(2R)-Hydroxy-1,2-Dihydronaphthalene Glutathione-Lyase (Epoxide-Forming) (EC 2.5.1.18), encoded by abs:AZOBR_p1130155.
- Bromobenzene-3,4-oxide + GSH <-> 3,4-Dihydro-3-hydroxy-4-S-glutathionyl bromobenzene in the cytosol. 3,4-Dihydro-3-Hydroxy-4-S-Glutathionyl Bromobenzene Glutathione-Lyase (Epoxide-Forming) (EC 2.5.1.18), encoded by abs:AZOBR_p1130155.
- GSH + 1-Nitronaphthalene-5,6-oxide <-> 1-Nitro-5-glutathionyl-6-hydroxy-5,6-dihydronaphthalene in the cytosol. 1-Nitro-5-Glutathionyl-6-Hydroxy-5,6-Dihydronaphthalene Glutathione-Lyase (Epoxide-Forming) (EC 2.5.1.18), encoded by abs:AZOBR_p1130155.
- (1R,2S)-Naphthalene epoxide + GSH <-> (1R)-Hydroxy-(2R)-glutathionyl-1,2-dihydronaphthalene in the cytosol. (1R)-Hydroxy-(2R)-Glutathionyl-1,2-Dihydronaphthalene Glutathione-Lyase (Epoxide-Forming) (EC 2.5.1.18), encoded by abs:AZOBR_p1130155.
- GSH + 1-Nitronaphthalene-7,8-oxide <-> 1-Nitro-7-glutathionyl-8-hydroxy-7,8-dihydronaphthalene in the cytosol. 1-Nitro-7-Glutathionyl-8-Hydroxy-7,8-Dihydronaphthalene Glutathione-Lyase (Epoxide-Forming) (EC 2.5.1.18), encoded by abs:AZOBR_p1130155.

Genes: gvg:HMPREF0421_20841, abs:AZOBR_p1130155